Rhamnose metabolism in Aspergillus niger
Subsystem of all_models_refined (auz107/DS_Lab), a genome-scale metabolic model of Aspergillus niger. It holds 3 reactions.

1. L-Rhamnose isomerase (192)
   L-Rhamnose ⇌ L-rhamnulose

2. L-Rhamnulose kinase (193)
   ATP + L-rhamnulose ⇌ ADP + L-rhamnulose 1-phosphate

3. Rhamnulose phosphate aldolase (194)
   L-rhamnulose 1-phosphate ⇌ D-Lactaldehyde + Glycerone phosphate